# Cardiolipin Biosynthesis CL(22:5(7Z,10Z,13Z,16Z,19Z)/18:4(6Z,9Z,12Z,15Z)/16:0/14:0) (SMP0244840)

Organism: Homo sapiens
Category: Metabolite Pathway / Metabolic

## Summary
Cardiolipin (CL) is an important component of the inner mitochondrial membrane where it constitutes about 20% of the total lipid composition. It is essential for the optimal function of numerous enzymes that are involved in mitochondrial energy metabolism (Wikipedia). Cardiolipin biosynthesis occurs mainly in the mitochondria, but there also exists an alternative synthesis route for CDP-diacylglycerol that takes place in the endoplasmic reticulum. This second route may supplement this pathway. All membrane-localized enzymes are coloured dark green in the image. First, dihydroxyacetone phosphate (or glycerone phosphate) from glycolysis is used by the cytosolic enzyme glycerol-3-phosphate dehydrogenase [NAD(+)] to synthesize sn-glycerol 3-phosphate. Second, the mitochondrial outer membrane enzyme glycerol-3-phosphate acyltransferase esterifies an acyl-group to the sn-1 position of sn-glycerol 3-phosphate to form 1-acyl-sn-glycerol 3-phosphate (lysophosphatidic acid or LPA). Third, the enzyme 1-acyl-sn-glycerol-3-phosphate acyltransferase converts LPA into phosphatidic acid (PA or 1,2-diacyl-sn-glycerol 3-phosphate) by esterifying an acyl-group to the sn-2 position of the glycerol backbone. PA is then transferred to the inner mitochondrial membrane to continue cardiolipin synthesis. Fourth, magnesium-dependent phosphatidate cytidylyltransferase catalyzes the conversion of PA into CDP-diacylglycerol. Fifth, CDP-diacylglycerol--glycerol-3-phosphate 3-phosphatidyltransferase synthesizes phosphatidylglycerophosphate (PGP). Sixth, phosphatidylglycerophosphatase and protein-tyrosine phosphatase dephosphorylates PGP to form phosphatidylglycerol (PG). Last, cardiolipin synthase catalyzes the synthesis of cardiolipin by transferring a phosphatidyl group from a second CDP-diacylglycerol to PG. It requires a divalent metal cation cofactor.

## Reactions among these elements
1. Dihydroxyacetone phosphate + NADH => Glycerol 3-phosphate + NAD; catalysed by Glycerol-3-phosphate dehydrogenase [NAD(+)], cytoplasmic (GPD1)
2. Clupanodonoyl-CoA + Glycerol 3-phosphate => Coenzyme A + LysoPA(22:5(7Z,10Z,13Z,16Z,19Z)/0:0); catalysed by Glycerol-3-phosphate acyltransferase (GPAM)

## Proteins
Glycerol-3-phosphate dehydrogenase [NAD(+)], cytoplasmic (GPD1, P21695); 1-Acyl-sn-glycerol-3-phosphate acyltransferase epsilon (AGPAT5, Q9NUQ2); Phosphatidate cytidylyltransferase 2 (CDS2, O95674); CDP-diacylglycerol--glycerol-3-phosphate 3-phosphatidyltransferase, mitochondrial (PGS1, Q32NB8); Phosphatidylglycerophosphatase and protein-tyrosine phosphatase 1 (PTPMT1, Q8WUK0); Cardiolipin synthase (CRLS1, Q9UJA2); Glycerol-3-phosphate acyltransferase

## Genes in the diagram
GPAM

## Metabolites
CDP-DG(16:0/14:0); Clupanodonoyl-CoA; Coenzyme A; Cytidine monophosphate; Cytidine triphosphate; Dihydroxyacetone phosphate; Glycerol 3-phosphate; Hydrogen Ion; LysoPA(22:5(7Z,10Z,13Z,16Z,19Z)/0:0); NAD; NADH; PA(22:5(7Z,10Z,13Z,16Z,19Z)/18:4(6Z,9Z,12Z,15Z)); PG(16:0/16:0); Phosphate; Pyrophosphate; Stearidonoyl-CoA; Water

## References
PMID 16678169, PMID 21173190, PMID 22409430, PMID 18238778, PMID 16460752, PMID 24549054, PMID 7772607, PMID 14702039, PMID 17974005